Mus musculus (SchroederLabWSU/ecMMU1868-TPS): Tyrosine metabolism
Organism: Mus musculus
92 reactions and 51 genes.

1. Hydrogen peroxide synthesis (NADPH dependent), EC 1.6.3.1
   H+ + NADPH + Oxygen => Hydrogen Peroxide + NADP+  (cytoplasm)
   Genes: Duox1 or Duox2
   Rhea 11260, 11261; KEGG R07172; MetaNetX MNXR100492

2. Tyrosine 3-monooxygenase
   Oxygen + 5,6,7,8-Tetrahydrobiopterin + L-Tyrosine => L-Dopa + 4A-Hydroxytetrahydrobiopterin  (cytoplasm)
   Genes: Th
   MetaNetX MNXR138887

3. 3-Hydroxy-L-tyrosine carboxy-lyase, EC 4.1.1.28
   L-Dopa + H+ => CO2 + Dopamine  (cytoplasm)
   Genes: Ddc
   MetaNetX MNXR94896

4. 4-(2-Aminoethyl)-1,2-benzenediol:oxygen oxidoreductase(deaminating)(flavin-containing), EC 1.4.3.21, 1.4.3.4, 1.4.9.2, 1.4.99.4
   Dopamine + H2O + Oxygen => 3,4-Dihydroxyphenylacetaldehyde + Hydrogen Peroxide + Ammonium  (cytoplasm)
   Genes: Maob or Aoc3 or Aoc1 or Aoc2 or Maoa
   Rhea 27946, 27947; KEGG R04300; MetaNetX MNXR94989

5. Aldehyde dehydrogenase  3 4 dihydroxyphenylacetaldehyde  NAD, EC 1.2.1.29, 1.2.1.3, 1.2.1.5
   3,4-Dihydroxyphenylacetaldehyde + H2O + NAD+ => (3,4-Dihydroxyphenyl)Acetate + 2 H+ + NADH  (cytoplasm)
   Genes: Aldh3a1 or Aldh3b3 or Aldh3b2 or Aldh1a3 or Aldh3b1
   KEGG R03300; MetaNetX MNXR94831

6. 3,4-Dihydroxyphenylacetate:amet O-methyltransferase, EC 2.1.1.6
   (3,4-Dihydroxyphenyl)Acetate + S-Adenosyl-L-Methionine => S-Adenosyl-L-Homocysteine + H+ + Homovanillate  (cytoplasm)
   Genes: Comt
   MetaNetX MNXR94836

7. 3-Methoxy-4-hydroxyphenylacetaldehyde:NAD+ oxidoreductase, EC 1.2.1.5
   (4-Hydroxy-3-Methoxyphenyl)Acetaldehyde + H2O + NAD+ <=> 2 H+ + Homovanillate + NADH  (cytoplasm)
   Genes: Aldh3a1 or Aldh3b1 or Aldh3b3 or Aldh3b2 or Aldh1a3
   MetaNetX MNXR94912

8. 34DHPLACOX LPAREN NADP RPAREN, EC 1.2.1.5
   3,4-Dihydroxyphenylacetaldehyde + H2O + NADP+ <=> (3,4-Dihydroxyphenyl)Acetate + 2 H+ + NADPH  (cytoplasm)
   Genes: Aldh3b3 or Aldh3b2 or Aldh3b1 or Aldh3a1
   KEGG R03302; MetaNetX MNXR94839

9. 3, 4-Dihydroxyphenylethanol:NADP+ Reductase
   3,4-Dihydroxyphenylacetaldehyde + H+ + NADPH => 3,4-Dihydroxyphenylethanol + NADP+  (cytoplasm)
   Genes: Akr1a1

10. Dopamine Beta-Monooxygenase
   L-Ascorbate + Dopamine + H+ + Oxygen => Dehydroascorbide + H2O + Norepinephrine  (cytoplasm)
   Genes: Moxd1 or Dbh

11. 4-[(1R)-2-Amino-1-hydroxyethyl]-1,2-benzenediol:oxygen oxidoreductase(deaminating)(flavin-containing), EC 1.4.3.4
   H2O + Norepinephrine + Oxygen => 3,4-Dihydroxymandelaldehyde + Hydrogen Peroxide + Ammonium  (cytoplasm)
   Genes: Maoa or Maob
   KEGG R02532; MetaNetX MNXR94988

12. 3,4-Dihydroxyphenylethyleneglycol NAD+ oxidoreductase, EC 1.1.1.1
   3,4-Dihydroxymandelaldehyde + H+ + NADH <=> 3,4-Dihydroxyphenylethyleneglycol + NAD+  (cytoplasm)
   Genes: Adh6b or Adh4 or Adh1 or Adh7 or Adh5 or Adhfe1
   Rhea 31147, 31148; KEGG R04880; MetaNetX MNXR94833

13. 3,4-Dihydroxymandelaldehyde:NAD+ oxidoreductase, EC 1.2.1.5
   3,4-Dihydroxymandelaldehyde + H2O + NAD+ => 3,4-Dihydroxymandelate + 2 H+ + NADH  (cytoplasm)
   Genes: Aldh3b1 or Aldh3a1 or Aldh1a3
   MetaNetX MNXR94840

14. 3,4-Dihydroxymandelaldehyde:NADP+ oxidoreductase, EC 1.2.1.5
   3,4-Dihydroxymandelaldehyde + H2O + NADP+ <=> 3,4-Dihydroxymandelate + 2 H+ + NADPH  (cytoplasm)
   Genes: Aldh3b1 or Aldh3b3 or Aldh3b2
   MetaNetX MNXR94841

15. Noradrenaline N-methyltransferase, EC 2.1.1.28
   S-Adenosyl-L-Methionine + Norepinephrine => Adrenaline + S-Adenosyl-L-Homocysteine + H+  (cytoplasm)
   Genes: Pnmt
   MetaNetX MNXR102001

16. 4-[(1R)-1-Hydroxy-2-(methylamino)ethyl]-1,2-benzenediol:oxygen oxidoreductase(deaminating)(flavin-containing), EC 1.4.3.4
   Adrenaline + H2O + Oxygen => 3,4-Dihydroxymandelaldehyde + Hydrogen Peroxide + Methylammonium  (cytoplasm)
   Genes: Maoa or Maob
   MetaNetX MNXR137945

17. Methylamine:oxygen oxidoreductase (deaminating) (copper-containing), EC 1.4.3.21, 1.4.3.6
   H2O + Methylammonium + Oxygen => Formaldehyde + Hydrogen Peroxide + Ammonium  (cytoplasm)
   Genes: Aoc3 or Aoc1 or Aoc2
   KEGG R06154; MetaNetX MNXR110040

18. Formaldehyde dehydrogenase, EC 1.1.1.284, 1.2.1.1
   Formaldehyde + Reduced Glutathione + NAD+ <=> S-Formylglutathionate + H+ + NADH  (cytoplasm)
   Genes: Adh5
   MetaNetX MNXR99236

19. S-Formylglutathione hydralase, EC 3.1.2.12
   S-Formylglutathionate + H2O => Formate + Reduced Glutathione + H+  (cytoplasm)
   Genes: Esd
   Rhea 14961, 14962; KEGG R00527; MetaNetX MNXR104357

20. Glutathione Transferase
   L-Dopaquinone + Reduced Glutathione <=> 5-S-Glutathionyl-L-Dopa  (cytoplasm)
   MetaNetX MNXR103572

21. Glutathione Transferase
   Dopamine O-Quinone + Reduced Glutathione <=> 5-S-Glutathionyl-Dopamine  (cytoplasm)
   MetaNetX MNXR103648

22. 2, 3-Dihydro-1H-Indole-5, 6-Dione Glutathione Conjugation
   2,3-Dihydro-1H-Indole-5,6-Dione + Reduced Glutathione <=> 4-S-Glutathionyl-5,6-Dihydroxyindoline  (cytoplasm)
   Genes: Gstm7

23. RE2130
   Dopamine + Formaldehyde <=> 6,7-Dihydroxy-1,2,3,4-Tetrahydroisoquinoline + H2O  (cytoplasm)
   MetaNetX MNXR103617

24. S-Adenosyl-L-methionine:catechol O-methyltransferase, EC 2.1.1.6
   Adrenaline + S-Adenosyl-L-Methionine => S-Adenosyl-L-Homocysteine + H+ + Metanephrine  (cytoplasm)
   Genes: Comtd1
   MetaNetX MNXR104268

25. Norepinephrine Sulfotransferase
   Norepinephrine + 3'-Phosphoadenylyl Sulfate => H+ + Sulfate Derivative Of Norepinephrine + Adenosine 3,5-Bismonophosphate  (cytoplasm)
   Genes: Sult1a1
   MetaNetX MNXR102016

26. S-Adenosyl-L-methionine:catechol O-methyltransferase, EC 2.1.1.6
   S-Adenosyl-L-Methionine + Norepinephrine => S-Adenosyl-L-Homocysteine + H+ + L-Normetanephrine  (cytoplasm)
   Genes: Comt or Comtd1
   KEGG R02534; MetaNetX MNXR104267

27. Monoamine oxidase (L-Normetanephrine), EC 1.4.3.4
   H2O + L-Normetanephrine + Oxygen => 3-Methoxy-4-Hydroxyphenylglycolaldehyde + Hydrogen Peroxide + Ammonium  (cytoplasm)
   Genes: Maoa or Maob
   MetaNetX MNXR101405

28. 3-Methoxy-4-hydroxyphenylglycolaldehyde:NAD+ oxidoreductase, EC 1.2.1.5
   3-Methoxy-4-Hydroxyphenylglycolaldehyde + H2O + NAD+ => 3-Methoxy-4-Hydroxymandelate + 2 H+ + NADH  (cytoplasm)
   Genes: Aldh3b3 or Aldh3b2 or Aldh1a3 or Aldh3b1 or Aldh3a1
   MetaNetX MNXR94928

29. 3-Methoxy-4-hydroxyphenylglycolaldehyde:NADP+ oxidoreductase, EC 1.2.1.5
   3-Methoxy-4-Hydroxyphenylglycolaldehyde + H2O + NADP+ <=> 3-Methoxy-4-Hydroxymandelate + 2 H+ + NADPH  (cytoplasm)
   Genes: Aldh3b3 or Aldh3b2 or Aldh1a3 or Aldh3b1 or Aldh3a1
   MetaNetX MNXR94929

30. Dopamine:amet O-methyltransferase, EC 2.1.1.6
   S-Adenosyl-L-Methionine + Dopamine => 3-Methoxytyramine + S-Adenosyl-L-Homocysteine + H+  (cytoplasm)
   Genes: Comt
   KEGG R04301; MetaNetX MNXR97752

31. 3-Methoxytyramine:oxygen oxidoreductase (deaminating), EC 1.4.3.4
   3-Methoxytyramine + H2O + Oxygen => (4-Hydroxy-3-Methoxyphenyl)Acetaldehyde + Hydrogen Peroxide + Ammonium  (cytoplasm)
   Genes: Maoa or Maob
   KEGG R04890; MetaNetX MNXR94931

32. RE1925
   3-Methoxytyramine + Acetaldehyde <=> N-Methylsalsolinol + H2O  (cytoplasm)
   MetaNetX MNXR103579

33. Dopamine Sulfotransferase, EC 2.8.2.1
   Dopamine + 3'-Phosphoadenylyl Sulfate => Dopamine 3-O-Sulfate + H+ + Adenosine 3,5-Bismonophosphate  (cytoplasm)
   Genes: Sult1a1
   MetaNetX MNXR97755

34. RE1918
   Acetaldehyde + Dopamine <=> (-)-Salsolinol + H2O  (cytoplasm)
   MetaNetX MNXR103573

35. Catechol O-Methyltransferase
   (-)-Salsolinol + S-Adenosyl-L-Methionine => N-Methylsalsolinol + S-Adenosyl-L-Homocysteine + H+  (cytoplasm)
   MetaNetX MNXR103578

36. RE1919
   Dopamine + Pyruvate <=> Salsolinol 1-Carboxylate + H2O  (cytoplasm)
   MetaNetX MNXR103574

37. Aromatic-L-Amino-Acid Decarboxylase
   Salsolinol 1-Carboxylate <=> 1,2-Dehydrosalsolinol + CO2  (cytoplasm)
   MetaNetX MNXR103576

38. Peroxidase
   Dopamine + Hydrogen Peroxide => Dopamine O-Quinone + 2 H2O  (cytoplasm)
   Genes: Tpo or Prdx6
   MetaNetX MNXR103787

39. Dopamine O-Quinone Cyclization
   Dopamine O-Quinone => Leukoaminochrome + H+  (cytoplasm)

40. Leukoaminochrome Autoxidation
   Leukoaminochrome + Oxygen => 2,3-Dihydro-1H-Indole-5,6-Dione + Hydrogen Peroxide  (cytoplasm)

41. Dt-Diaphorase: NADP Quinone Oxireductase
   2,3-Dihydro-1H-Indole-5,6-Dione + H+ + NADPH => Leukoaminochrome + NADP+  (cytoplasm)
   Genes: Nqo1

42. Dt-Diaphorase: NAD Quinone Oxireductase
   2,3-Dihydro-1H-Indole-5,6-Dione + H+ + NADH => Leukoaminochrome + NAD+  (cytoplasm)
   Genes: Nqo1

43. 2, 3-Dihydro-1H-Indole-5, 6-Dione Tautomerization
   2,3-Dihydro-1H-Indole-5,6-Dione <=> Dopaminochrome  (cytoplasm)

44. Tyrosinase: 5, 6-Dihydroxyindole Oxygen Oxidoreductase
   2 Dopaminochrome + Oxygen => 2 H2O + 2 Indole-5,6-Quinone  (cytoplasm)
   Genes: Tyr

45. Dopamine-O-Quinone Cysteine Addition
   Dopamine O-Quinone + L-Cysteine => 5-S-Cysteinyldopamine  (cytoplasm)

46. Dopamine 4-O-Sulfotransferase
   Dopamine + 3'-Phosphoadenylyl Sulfate => Dopamine 4-O-Sulphate + H+ + Adenosine 3,5-Bismonophosphate  (cytoplasm)
   Genes: Sult1a1

47. Dopamine 4-O-Glucuronidation
   Dopamine + Uridine-5'-Diphosphate-Glucuronate => Dopamine-4-O-Glucuronide + H+ + Uridine Diphosphate  (cytoplasm)
   Genes: (Chpf and Chsy1) or Chsy3 or Csgalnact2 or Csgalnact1

48. Dopamine 3-O-Glucuronidation
   Dopamine + Uridine-5'-Diphosphate-Glucuronate => Dopamine-3-O-Glucuronide + H+ + Uridine Diphosphate  (cytoplasm)
   Genes: (Chpf and Chsy1) or Chsy3 or Csgalnact2 or Csgalnact1

49. Tyrosinase: Dopamine Oxidation
   2 Dopamine + Oxygen => 2 Dopamine O-Quinone + 2 H2O  (cytoplasm)
   Genes: Tyr

50. Tyrosine:dopa oxidase (dopaquinone producing 2), EC 1.14.18.1
   2 L-Dopa + Oxygen => 2 L-Dopaquinone + 2 H2O  (cytoplasm)
   Genes: Tyr
   MetaNetX MNXR104992

51. Dopaquinone isomerase 1
   L-Dopaquinone <=> 2-Carboxy-2,3-Dihydro-5,6-Dihydroxyindole + H+  (cytoplasm)
   MetaNetX MNXR97753

52. L-dopachrome isomerase 1
   2 2-Carboxy-2,3-Dihydro-5,6-Dihydroxyindole + Oxygen => 2 L-Dopachromate + 2 H2O  (cytoplasm)
   Genes: Tyr
   MetaNetX MNXR97751

53. Dopachrome tautomerase, EC 5.3.3.12
   L-Dopachromate <=> 5,6-Dihydroxyindole-2-Carboxylate  (cytoplasm)
   Genes: Dct
   MetaNetX MNXR97199

54. TYRASE
   5,6-Dihydroxyindole-2-Carboxylate => Melanin  (cytoplasm)
   Genes: Tyrp1
   MetaNetX MNXR138888

55. Tyrosinase
   5,6-Dihydroxyindole-2-Carboxylate + Oxygen => 5,6-Indolequinone-2-Carboxylate + Hydrogen Peroxide  (cytoplasm)
   MetaNetX MNXR103829

56. RE3198
   L-Dopachromate + H+ + NADH <=> 2-Carboxy-2,3-Dihydro-5,6-Dihydroxyindole + NAD+  (cytoplasm)
   MetaNetX MNXR103828

57. L-Dopachrome Decarboxylation
   L-Dopachromate + H+ => Dopaminochrome + CO2  (cytoplasm)

58. RE1915C
   L-Cysteine + L-Dopaquinone <=> 5-S-Cysteinyldopa  (cytoplasm)

59. Catechol O-Methyltransferase
   L-Dopa + S-Adenosyl-L-Methionine => 3-O-Methyldopa + S-Adenosyl-L-Homocysteine + H+  (cytoplasm)
   MetaNetX MNXR103612

60. Formation of Vanilpyruvic Acid from Vanilalanine
   3-O-Methyldopa + 2-Oxoglutarate <=> L-Glutamate + Vanilpyruvic Acid  (cytoplasm)
   Genes: Gpt or Gpt2

61. Tyrosine transaminase, EC 2.6.1.1, 2.6.1.5, 2.6.1.57, 2.6.1.9
   2-Oxoglutarate + L-Tyrosine <=> 3-(4-Hydroxyphenyl)Pyruvate + L-Glutamate  (cytoplasm)
   Genes: Got1 or Tat
   Rhea 15093, 15094; KEGG R00734; MetaNetX MNXR105000

62. 4 Hydroxyphenylpyruvateoxygen oxidoreductase, EC 1.13.11.27
   3-(4-Hydroxyphenyl)Pyruvate + Oxygen => CO2 + Homogentisate  (cytoplasm)
   Genes: Hpd
   Rhea 16189, 16190; KEGG R02521; MetaNetX MNXR94843

63. Homogentisateoxygen 1 2 oxidoreductase  decyclizing, EC 1.13.11.5
   Homogentisate + Oxygen => 4-Maleylacetoacetate + H+  (cytoplasm)
   Genes: Hgd
   Rhea 15449, 15450; KEGG R02519; MetaNetX MNXR100628

64. Maleylacetoacetate isomerase, EC 5.2.1.2
   4-Maleylacetoacetate => 4-Fumarylacetoacetate  (cytoplasm)
   Genes: Gstz1
   Rhea 14817, 14818; KEGG R03181; MetaNetX MNXR101325

65. Fumarylacetoacetase, EC 3.7.1.2
   4-Fumarylacetoacetate + H2O => Acetoacetate + Fumarate + H+  (cytoplasm)
   Genes: Fah
   Rhea 10244, 10245; KEGG R01364; MetaNetX MNXR99706

66. Alternative Route for Formation of Succinylacetone, from Fumarylacetoacetate
   4-Fumarylacetoacetate + H+ + NADH => NAD+ + Succinyl-Acetoacetate  (cytoplasm)

67. Alternative Route for Formation of Succinylacetone, from Succinyl-Acetoacetate
   H+ + Succinyl-Acetoacetate => CO2 + Succinylacetone  (cytoplasm)

68. Alternative Route for Formation of Succinylacetone, from Maleylacetoacetate
   4-Maleylacetoacetate + H+ + NADH => NAD+ + Succinyl-Acetoacetate  (cytoplasm)

69. HMR 4702
   Homogentisate + H+ + Oxygen => Gentisate Aldehyde + CO2 + H2O  (cytoplasm)

70. Formation of Vanil-Lactate
   H+ + NADH + Vanilpyruvic Acid <=> NAD+ + Vanil-Lactate  (cytoplasm)

71. L-Tyrosine carboxy-lyase, EC 4.1.1.25, 4.1.1.28
   H+ + L-Tyrosine => CO2 + Tyramine  (cytoplasm)
   Genes: Ddc
   Rhea 14345, 14346; KEGG R00736; MetaNetX MNXR104990

72. Tyramine Sulfotransferase
   3'-Phosphoadenylyl Sulfate + Tyramine => H+ + Adenosine 3,5-Bismonophosphate + Tyramine O-Sulfate  (cytoplasm)
   Genes: Sult1a1
   MetaNetX MNXR104984

73. Tyramine:oxygen oxidoreductase(deaminating)(flavin-containing) (cytosol), EC 1.4.3.21, 1.4.3.22, 1.4.3.4, 1.4.9.2, 1.4.99.4
   H2O + Oxygen + Tyramine => (4-Hydroxyphenyl)Acetaldehyde + Hydrogen Peroxide + Ammonium  (cytoplasm)
   Genes: Maoa or Maob
   Rhea 30591, 30592; KEGG R02382; MetaNetX MNXR104996

74. 4HOXPACDOX LPAREN NADP RPAREN, EC 1.2.1.5
   (4-Hydroxyphenyl)Acetaldehyde + H2O + NADP+ <=> 4-Hydroxyphenylacetate + 2 H+ + NADPH  (cytoplasm)
   Genes: Aldh3b3 or Aldh3b2 or Aldh1a3 or Aldh3b1 or Aldh3a1
   MetaNetX MNXR95016

75. Formation of Dopamine
   H+ + NADPH + Oxygen + Tyramine => Dopamine + H2O + NADP+  (cytoplasm)

76. Tyrosine:dopa oxidase, EC 1.14.18.1
   Oxygen + 2 L-Tyrosine => 2 L-Dopa  (cytoplasm)
   Genes: Tyr
   MetaNetX MNXR104991

77. Tyrosine transaminase  irreversible  mitochondrial, EC 2.6.1.1, 2.6.1.5, 2.6.1.57, 2.6.1.9
   3-(4-Hydroxyphenyl)Pyruvate + L-Glutamate <=> 2-Oxoglutarate + L-Tyrosine  (mitochondrion)
   Genes: Tat or Got2
   Rhea 15093, 15094; KEGG R00734; MetaNetX MNXR105000

78. Acetylation of Tyrosine
   Acetyl Coenzyme A + L-Tyrosine => N-Acetyl-Tyrosine + CoA + H+  (mitochondrion)

79. Steryl-Sulfatase
   3,5-Diiodo-L-Thyronine 4-O-Sulfate + H2O <=> 3,5-Diiodo-L-Thyronine + H+ + Sulfate  (cytoplasm)

80. Steryl-Sulfatase
   3,3-Diiodo-L-Thyronine 4-O-Sulfate + H2O <=> 3,3-Diiodo-L-Thyronine + H+ + Sulfate  (cytoplasm)
   MetaNetX MNXR103477

81. RE0912
   3,3-Diiodo-L-Thyronine + 3'-Phosphoadenylyl Sulfate => 3,3-Diiodo-L-Thyronine 4-O-Sulfate + H+ + Adenosine 3,5-Bismonophosphate  (cytoplasm)
   Genes: Sult4a1 or Sult1a1
   MetaNetX MNXR103478

82. Steryl-Sulfatase
   3-Monoiodo-L-Thyronine 4-O-Sulfate + H2O <=> 3-Monoiodo-L-Thyronine + H+ + Sulfate  (cytoplasm)
   MetaNetX MNXR103480

83. Formation of Tyraminium
   H+ + NADPH + Oxygen + 2-Phenylethanaminium => H2O + NADP+ + Tyramine  (cytoplasm)

84. Acetylation of 3-Methoxy-Tyrosine
   3-O-Methyldopa + Acetyl Coenzyme A => CoA + H+ + N-Acetylvanilalanine  (mitochondrion)

85. Gamma-Glutamyltransferase
   5-S-Glutathionyl-L-Dopa + H2O <=> 5-S-Cysteinylglycine Dopa + L-Glutamate  (extracellular)
   Genes: Ggt5

86. Cysteinylglycine Dipeptidase
   5-S-Cysteinylglycine Dopa + H2O => 5-S-Cysteinyldopa + Glycine  (extracellular)

87. Iodide:hydrogen-peroxide oxidoreductase 2, EC 1.11.1.8
   3-Iodo-L-Tyrosine + Iodine => 3,5-Diiodo-L-Tyrosine + H+ + Iodide  (cytoplasm)
   Genes: Tpo
   MetaNetX MNXR138528

88. Iodide:hydrogen-peroxide oxidoreductase 3, EC 1.11.1.8
   3,5-Diiodo-L-Tyrosine + 3-Iodo-L-Tyrosine + Hydrogen Peroxide => 2-Aminoacrylic Acid + 2 H2O + 3,3,5-Triiodo-L-Thyronine  (cytoplasm)
   Genes: Tpo
   MetaNetX MNXR100793

89. Triiodothyronine Sulfotransferase, EC 2.8.2.1
   3'-Phosphoadenylyl Sulfate + 3,3,5-Triiodo-L-Thyronine => H+ + Adenosine 3,5-Bismonophosphate + Triiodothyronine Sulfate  (cytoplasm)
   Genes: Sult1a1
   MetaNetX MNXR104937

90. Iodide:hydrogen-peroxide oxidoreductase 4, EC 1.11.1.8
   2 3,5-Diiodo-L-Tyrosine + Hydrogen Peroxide => 2-Aminoacrylic Acid + 2 H2O + L-Thyroxine  (cytoplasm)
   Genes: Tpo
   MetaNetX MNXR100794

91. Thyroid peroxidase, EC 1.11.1.8
   Hydrogen Peroxide + 2 H+ + 2 Iodide => 2 H2O + Iodine  (cytoplasm)
   Genes: Tpo
   Rhea 23336, 23337; KEGG R02810; MetaNetX MNXR107741

92. Iodide:hydrogen-peroxide oxidoreductase, EC 1.11.1.8
   Iodine + L-Tyrosine => 3-Iodo-L-Tyrosine + H+ + Iodide  (cytoplasm)
   Genes: Tpo
   MetaNetX MNXR138529